# Cardiolipin Biosynthesis CL(i-12:0/i-13:0/a-25:0/i-12:0) (SMP0051482, PW052390)

Organism: Homo sapiens
Category: Disease

## Description
Cardiolipin (CL) is an important component of the inner mitochondrial membrane where it constitutes about 20% of the total lipid composition. It is essential for the optimal function of numerous enzymes that are involved in mitochondrial energy metabolism. (Wikipedia) Cardiolipin biosynthesis occurs mainly in the mitochondria, but there also exists an alternative synthesis route for CDP-diacylglycerol that takes place in the endoplasmic reticulum. This second route may supplement this pathway. All membrane-localized enzymes are coloured dark green in the image. First, dihydroxyacetone phosphate (or glycerone phosphate) from glycolysis is used by the cytosolic enzyme glycerol-3-phosphate dehydrogenase [NAD(+)] to synthesize sn-glycerol 3-phosphate. Second, the mitochondrial outer membrane enzyme glycerol-3-phosphate acyltransferase esterifies an acyl-group to the sn-1 position of sn-glycerol 3-phosphate to form 1-acyl-sn-glycerol 3-phosphate (lysophosphatidic acid or LPA). Third, the enzyme 1-acyl-sn-glycerol-3-phosphate acyltransferase converts LPA into phosphatidic acid (PA or 1,2-diacyl-sn-glycerol 3-phosphate) by esterifying an acyl-group to the sn-2 position of the glycerol backbone. PA is then transferred to the inner mitochondrial membrane to continue cardiolipin synthesis. Fourth, magnesium-dependent phosphatidate cytidylyltransferase catalyzes the conversion of PA into CDP-diacylglycerol. Fifth, CDP-diacylglycerol--glycerol-3-phosphate 3-phosphatidyltransferase synthesizes phosphatidylglycerophosphate (PGP). Sixth, phosphatidylglycerophosphatase and protein-tyrosine phosphatase dephosphorylates PGP to form phosphatidylglycerol (PG). Last, cardiolipin synthase catalyzes the synthesis of cardiolipin by transferring a phosphatidyl group from a second CDP-diacylglycerol to PG. It requires a divalent metal cation cofactor. Newly synthesized cardiolipins undergo remodeling, a process carried out by the enzyme tafazzin. A mutated tafazzin gene disrupts this post-synthetic remodeling and causes Barth syndrome (BTHS), an X-linked human disease (PMID: 16973164). BTHS patients seem to lack acyl specificity and consequently, many potential cardiolipin species can exist (PMID: 16226238).

## Steps
1. NADH + Dihydroxyacetone phosphate + Hydrogen Ion => NAD + Glycerol 3-phosphate; catalyst: Glycerol-3-phosphate dehydrogenase [NAD(+)], cytoplasmic (GPD1)
2. Isododecanoyl-CoA + Glycerol 3-phosphate => Coenzyme A + LPA(i-12:0/0:0); catalyst: Glycerol-3-phosphate acyltransferase 1, mitochondrial (GPAM)
3. LPA(i-12:0/0:0) + Isotridecanoyl-CoA => PA(i-12:0/i-13:0) + Coenzyme A; catalyst: 1-acyl-sn-glycerol-3-phosphate acyltransferase epsilon (AGPAT5)
4. PA(i-12:0/i-13:0) + Cytidine triphosphate => Pyrophosphate + CDP-DG(i-12:0/i-13:0); catalyst: Phosphatidate cytidylyltransferase 2 (CDS2); EC 2.7.7.41
5. CDP-DG(i-12:0/i-13:0) + Glycerol 3-phosphate => Cytidine monophosphate + PGP(i-12:0/i-13:0); catalyst: CDP-diacylglycerol--glycerol-3-phosphate 3-phosphatidyltransferase, mitochondrial (PGS1); EC 2.7.8.5
6. Water + PGP(i-12:0/i-13:0) => PG(i-12:0/i-13:0) + Phosphate; catalyst: Phosphatidylglycerophosphatase and protein-tyrosine phosphatase 1 (PTPMT1)
7. CDP-DG(a-25:0/i-12:0) + PG(i-12:0/i-13:0) => Cytidine monophosphate + CL(i-12:0/i-13:0/a-25:0/i-12:0); catalyst: Cardiolipin synthase (CRLS1)

## Linked pathways
Glycolysis via Dihydroxyacetone phosphate

## Proteins
Phosphatidate cytidylyltransferase 2 (CDS2, O95674); Cardiolipin synthase (CRLS1, Q9UJA2); CDP-diacylglycerol--glycerol-3-phosphate 3-phosphatidyltransferase, mitochondrial (PGS1, Q32NB8); Glycerol-3-phosphate acyltransferase 1, mitochondrial (GPAM, Q9HCL2); Glycerol-3-phosphate dehydrogenase [NAD(+)], cytoplasmic (GPD1, P21695); Phosphatidylglycerophosphatase and protein-tyrosine phosphatase 1 (PTPMT1, Q8WUK0); 1-acyl-sn-glycerol-3-phosphate acyltransferase epsilon (AGPAT5, Q9NUQ2)

## Metabolites
CDP-DG(a-25:0/i-12:0); CDP-DG(i-12:0/i-13:0); CL(i-12:0/i-13:0/a-25:0/i-12:0); Coenzyme A; Cytidine monophosphate; Cytidine triphosphate; Dihydroxyacetone phosphate; Glycerol 3-phosphate; Hydrogen Ion; Isododecanoyl-CoA; Isotridecanoyl-CoA; LPA(i-12:0/0:0); NAD; NADH; PA(i-12:0/i-13:0); PG(i-12:0/i-13:0); PGP(i-12:0/i-13:0); Phosphate; Pyrophosphate; Water

## References
PMID 16678169, PMID 21173190, PMID 22409430, PMID 18238778, PMID 16460752, PMID 24549054, PMID 7772607, PMID 14702039, PMID 17974005